Fructose and mannose metabolism in Streptococcus mutans B
Subsystem of AGORA2 Streptococcus mutans B, a genome-scale metabolic model of Streptococcus mutans B, version 2.01. It holds 14 reactions and 24 genes.

1. Fructose-2, 6-Bisphosphate 2-Phosphatase (FBP26), EC 3.1.3.46
   beta-D-fructofuranose 2,6-bisphosphate(4-) + Water → D-Fructose 6-phosphate + hydrogenphosphate  (cytosol)
   Genes: SMU95_RS08635

2. mannitol-1-phosphate 5-dehydrogenase (M1PD), EC 1.1.1.17
   D-Mannitol 1-phosphate + Nicotinamide adenine dinucleotide ⇌ D-Fructose 6-phosphate + proton + Nicotinamide adenine dinucleotide - reduced  (cytosol)
   Genes: (WP_002277629.1 or SMU95_RS02645) or (SMU95_RS02645 or WP_002277629.1)

3. Mannose-6-Phosphate Isomerase (MAN6PI), EC 5.3.1.8
   D-Mannose 6-phosphate ⇌ D-Fructose 6-phosphate  (cytosol)
   Genes: SMU95_RS01415 or WP_002270695.1

4. sorbitol-6-phosphate dehydrogenase (SBTPD), EC 1.1.1.140
   Nicotinamide adenine dinucleotide + D-Sorbitol 6-phosphate ⇌ D-Fructose 6-phosphate + proton + Nicotinamide adenine dinucleotide - reduced  (cytosol)
   Genes: (SMU95_RS00910 or I6L88_RS07475 [WP_002265311.1]) or (I6L88_RS07475 [WP_002265311.1] or SMU95_RS00910)

5. Fucokinase (FK), EC 2.7.1.52
   ATP + L-fucose → ADP + L-Fucose 1-phosphate + proton  (cytosol)
   Genes: SMU95_RS05445 or WP_002274351.1 or pfkB [WP_002263695.1] or SMU95_RS03665

6. Hexokinase (D-Mannose:ATP) (HEX4), EC 2.7.1.1, 2.7.1.7
   ATP + D-Mannose → ADP + proton + D-Mannose 6-phosphate  (cytosol)

7. Alpha-galactosidase (EC 3.2.1.22) (MANA4)
   Water + mannotriose (beta-1,4) ⇌ D-Galactose + Melibiose  (cytosol)
   Genes: WP_002277861.1 or SMU95_RS03635

8. D-Sorbitol Dehydrogenase (D-Fructose Producing) (SBTD_D2), EC 1.1.1.14, 1.1.1.15
   Nicotinamide adenine dinucleotide + D-glucitol → D-Fructose + proton + Nicotinamide adenine dinucleotide - reduced  (cytosol)

9. Hexokinase (D-Fructose:ATP) (HEX7), EC 2.7.1.1, 2.7.1.4
   ATP + D-Fructose → ADP + D-Fructose 6-phosphate + proton  (cytosol)
   Genes: WP_002268412.1 or SMU95_RS01410

10. Ketohexokinase (KHK), EC 2.7.1.3
   ATP + D-Fructose → ADP + D-Fructose 1-phosphate + proton  (cytosol)
   Genes: SMU95_RS02395

11. D-Fructose 1-Phosphate D-Glyceraldehyde-3-Phosphate-Lyase (FBA2), EC 4.1.2.13
   D-Fructose 1-phosphate ⇌ Dihydroxyacetone phosphate + D-Glyceraldehyde  (cytosol)
   Genes: SMU95_RS07645 or SMU95_RS03270

12. Triokinase (TRIOK), EC 2.7.1.28
   ATP + D-Glyceraldehyde → ADP + Glyceraldehyde 3-phosphate + proton  (cytosol)
   Genes: SMU95_RS04755 or WP_002305324.1

13. xylose isomerase (XYLI2), EC 5.3.1.5
   D-glucose ⇌ D-Fructose  (cytosol)
   Genes: SMU95_RS00915 or WP_002278080.1

14. salicylaldehyde:NAD+ oxidoreductase (SCALDOR)
   Water + Nicotinamide adenine dinucleotide + Salicylaldehyde ⇌ 2 proton + Nicotinamide adenine dinucleotide - reduced + Salicylic acid, o-Hydroxybenzoic acid  (cytosol)
   Genes: SMU95_RS07395 or WP_002305228.1

Genes: SMU95_RS07645, SMU95_RS03270, SMU95_RS08635, SMU95_RS05445, WP_002274351.1, pfkB, SMU95_RS03665, WP_002268412.1, SMU95_RS01410, SMU95_RS02395, WP_002277629.1, SMU95_RS02645, SMU95_RS01415, WP_002270695.1, WP_002277861.1, SMU95_RS03635, SMU95_RS00910, I6L88_RS07475, SMU95_RS07395, WP_002305228.1, SMU95_RS04755, WP_002305324.1, SMU95_RS00915, WP_002278080.1